One subsystem of KBase model GCF_000024925.1, a genome-scale metabolic model of Sanguibacter keddieii DSM 10542: 7 reactions and 4 genes.
The model file names no subsystems; reactions are grouped by the subsystem or pathway that their identifiers have in BiGG, VMH, KEGG or MetaCyc, so a group may be only a fragment of its pathway.

- NADP + 5-Methyltetrahydrofolate <-> NADPH + H+ + 5-10-Methylenetetrahydrofolate in the cytosol. 5-methyltetrahydrofolate:NADP+ oxidoreductase (EC 1.5.1.20), encoded by SKED_RS00280.
- NADP + 5-10-Methylenetetrahydrofolate <-> NADPH + 5-10-Methenyltetrahydrofolate in the cytosol. 5,10-methylenetetrahydrofolate:NADP+ oxidoreductase (EC 1.5.1.5), encoded by SKED_RS13700.
- H2O + 5-10-Methenyltetrahydrofolate <-> H+ + 10-Formyltetrahydrofolate in the cytosol. 5,10-Methenyltetrahydrofolate 5-hydrolase(decyclizing) (EC 3.5.4.9), encoded by SKED_RS13700.
- NAD + 5-Methyltetrahydrofolate <-> NADH + H+ + 5-10-Methylenetetrahydrofolate in the cytosol. 5-methyltetrahydrofolate:NAD+ oxidoreductase (EC 1.5.1.20), encoded by SKED_RS00280.
- ATP + 5-Formyltetrahydrofolate -> ADP + Phosphate + 5-10-Methenyltetrahydrofolate in the cytosol. 5-Formyltetrahydrofolate cyclo-ligase (ADP-forming) (EC 6.3.3.2), encoded by SKED_RS15015.
- NADP + Tetrahydrofolate <-> NADPH + H+ + Dihydrofolate in the cytosol. 5,6,7,8-Tetrahydrofolate:NADP+ oxidoreductase (EC 1.5.1.3), encoded by SKED_RS11435.
- NADP + Dihydrofolate <-> NADPH + H+ + Folate in the cytosol. Dihydrofolate:NADP+ oxidoreductase (EC 1.5.1.3), encoded by SKED_RS11435.

Subsystem: One carbon pool by folate